Sulfur cycle - Helicobacter pylori F16
KEGG pathway hef01320
Organism: Helicobacter pylori F16 (Prokaryotes > Bacteria > Campylobacterota > Helicobacter)
The steps and any description are KEGG's general ones. This genome's genes are matched to them by orthology.
Class: Pathway map

Sulfur is one of the six most common chemical elements CHNOPS that constitute living organisms. This map shows a biogeochemical cycle of sulfur compounds and how different microorganisms are responsible for chemical transformations under different environments including atmospheric, hydrospheric and lithospheric environments. Details of chemical reactions and responsible enzymes are shown in map00920 for Sulfur metabolism. Here chemical transformations are represented by KEGG modules, including sulfur reduction from elemental sulfur to hydrogen sulfide by sulfur-reducing bacteria and archaea, sulfide oxidation from hydrogen sulfide to elemental sulfur by sulfur-oxidizing phototrophs, sulfur oxidataion from thiosulfate to sulfate by sulfur-oxidizing chemotrophs, dissimilatory sulfate reduction by sulfate-reducing bacteria and archaea, and assimilatory sulfate reduction by both prokaryotes and eukaryotes excluding animals.

Reactions
Hydrogen sulfide => L-Cysteine. O-Acetyl-L-serine + Hydrogen sulfide <=> L-Cysteine + Acetate (R00897, EC 2.5.1.47). Catalysed by cysteine synthase: cysK (HPF16_0120).

Modules complete in this genome
Cysteine biosynthesis, serine => cysteine (M00021)
